gapfilled_cpd03422_c0 (C-CoMP-STC/GEM-mit1002): Carbon fixation in photosynthetic organisms
Organism: an organism or community that the file does not name
4 reactions and 3 genes.
The model file names no subsystems; reactions are grouped by the subsystem or pathway that their identifiers have in BiGG, VMH, KEGG or MetaCyc, so a group may be only a fragment of its pathway.

1. ATP:D-ribulose-5-phosphate 1-phosphotransferase, EC 2.7.1.19
   ATP + D-Ribulose5-phosphate -> ADP + H+ + D-Ribulose 1,5-bisphosphate  (cytosol)
   Genes: 3845

2. Sedoheptulose 1,7-bisphosphate D-glyceraldehyde-3-phosphate-lyase, EC 4.1.2.-, 4.1.2.13
   Sedoheptulose 1,7-bisphosphate <-> Glycerone-phosphate + D-Erythrose4-phosphate  (cytosol)
   Genes: 842

3. D-Fructose 6-phosphate:D-glyceraldehyde-3-phosphate glycolaldehyde transferase, EC 2.2.1.1
   D-fructose-6-phosphate + Glyceraldehyde3-phosphate <-> D-Xylulose5-phosphate + D-Erythrose4-phosphate  (cytosol)
   Genes: 839

4. D-fructose-6-phosphate D-erythrose-4-phosphate-lyase (adding phosphate, acetyl-phosphate-forming), EC 4.1.2.22
   Phosphate + 6-O-phosphonato-beta-D-fructofuranose -> H2O + Acetylphosphate + D-Erythrose4-phosphate  (cytosol)

Genes: 3845, 842, 839